De Novo Triacylglycerol Biosynthesis TG(18:1(9Z)/20:3(5Z,8Z,11Z)/22:5(7Z,10Z,13Z,16Z,19Z)) (SMP0075285, PW076301)

Organism: Bos taurus
Category: Metabolic

Description
A triglyceride (TG, triacylglycerol, TAG, or triacylglyceride) is an ester derived from glycerol and three fatty acids. Triglycerides are the main constituents of body fat in humans and other animals, as well as vegetable fat. They are also present in the blood to enable the bidirectional transference of adipose fat and blood glucose from the liver, and are a major component of human skin oils (Wikipedia). De novo biosynthesis of triglycerides is also known as the phosphatidic acid pathway, and it is mainly associated with the liver and adipose tissue. All membrane-localized enzymes are coloured dark green in the image. First, dihydroxyacetone phosphate (or glycerone phosphate) from glycolysis is used by the cytosolic enzyme glycerol-3-phosphate dehydrogenase [NAD(+)] to synthesize sn-glycerol 3-phosphate. Second, the mitochondrial outer membrane enzyme glycerol-3-phosphate acyltransferase esterifies an acyl-group to the sn-1 position of sn-glycerol 3-phosphate to form 1-acyl-sn-glycerol 3-phosphate (lysophosphatidic acid or LPA). The next three steps are localized to the endoplasmic reticulum membrane. The enzyme 1-acyl-sn-glycerol-3-phosphate acyltransferase converts LPA into phosphatidic acid (1,2-diacyl-sn-glycerol 3-phosphate) by esterifying an acyl-group to the sn-2 position of the glycerol backbone. Next, magnesium-dependent phosphatidate phosphatase catalyzes the conversion of phosphatidic acid into diacylglycerol. Last, the enzyme diacylglycerol O-acyltransferase synthesizes triacylglycerol from diacylglycerol and a fatty acyl-CoA.

Proteins
Glycerol-3-phosphate dehydrogenase [NAD(+)], cytoplasmic (GPD1, Q5EA88); Dihydroxyacetone phosphate acyltransferase (GNPAT, A4IF87); Lipin 1 (LPIN1, E1BPE8); Diacylglycerol O-acyltransferase 1 (DGAT1, Q8MK44); 1-acyl-sn-glycerol-3-phosphate acyltransferase alpha (AGPAT1, Q95JH2)

Metabolites
Clupanodonoyl-CoA; Coenzyme A; DG(18:1(9Z)/20:3(5Z,8Z,11Z)/0:0); Dihydroxyacetone phosphate; Glycerol 3-phosphate; Hydrogen Ion; LPA(18:1(9Z)/0:0); Meadoyl-CoA; NAD; NADH; Oleoyl-CoA; PA(18:1(9Z)/20:3(5Z,8Z,11Z)); Phosphate; TG(18:1(9Z)/20:3(5Z,8Z,11Z)/22:5(7Z,10Z,13Z,16Z,19Z)); Water

Reactions
1. NADH + Dihydroxyacetone phosphate + Hydrogen Ion => NAD + Glycerol 3-phosphate; enzyme: Glycerol-3-phosphate dehydrogenase [NAD(+)], cytoplasmic (GPD1)
2. Oleoyl-CoA + Glycerol 3-phosphate => Coenzyme A + LPA(18:1(9Z)/0:0); enzyme: Dihydroxyacetone phosphate acyltransferase (GNPAT)
3. Transport: LPA(18:1(9Z)/0:0) [Mitochondrial Outer Membrane] => LPA(18:1(9Z)/0:0) [Endoplasmic Reticulum Membrane]
4. LPA(18:1(9Z)/0:0) + Meadoyl-CoA => Coenzyme A + PA(18:1(9Z)/20:3(5Z,8Z,11Z)); enzyme: 1-acyl-sn-glycerol-3-phosphate acyltransferase alpha (AGPAT1)
5. PA(18:1(9Z)/20:3(5Z,8Z,11Z)) + Water => DG(18:1(9Z)/20:3(5Z,8Z,11Z)/0:0) + Phosphate; enzyme: Lipin 1 (LPIN1)
6. Clupanodonoyl-CoA + DG(18:1(9Z)/20:3(5Z,8Z,11Z)/0:0) => Coenzyme A + TG(18:1(9Z)/20:3(5Z,8Z,11Z)/22:5(7Z,10Z,13Z,16Z,19Z)); enzyme: Diacylglycerol O-acyltransferase 1 (DGAT1)

Linked pathways
Glycolysis via Dihydroxyacetone phosphate